O-glycan degradation in Escherichia coli DEC15B
Subsystem of AGORA2 Escherichia coli DEC15B, a genome-scale metabolic model of Escherichia coli DEC15B, version 2.01. It holds 5 reactions and 3 genes.

1. GD1b synthase (GD1BS)
   CMP-N-acetyl-beta-neuraminate(2-) + ganglioside GM1 ⇌ CMP + GD1b + proton  (cytosol)
   Genes: WP_000347237.1 or BE29_RS22605

2. GD2 synthase (GD2S)
   N-Acetyl-D-galactosaminyl-1,4-beta-N-acetylneuraminyl-2,3-alpha-D- galactosyl-1,4-beta-D-glucosylceramide + CMP-N-acetyl-beta-neuraminate(2-) ⇌ CMP + GD2 + proton  (cytosol)
   Genes: BE29_RS22605 or WP_000347237.1

3. GQ1 synthase (GQ1S)
   CMP-N-acetyl-beta-neuraminate(2-) + GT1a ⇌ CMP + GQ1 + proton  (cytosol)
   Genes: BE29_RS22605 or WP_000347237.1

4. GT1b synthase (GT1BS)
   CMP-N-acetyl-beta-neuraminate(2-) + N-acetylneuraminosyl-D-galactosyl-N-acetyl-D-galactosaminyl-(N-acetylneuraminosyl)-D-galactosyl-D-glucosylceramide dianion ⇌ CMP + GT1b + proton  (cytosol)
   Genes: WP_000347237.1 or BE29_RS22605

5. Sialidase, Cytosol (Neu2) (NEU23)
   GT1b + Water → N-acetylneuraminate + GD1b  (cytosol)
   Genes: WP_000871517.1